A KEGG organism pathway
Organism: Caldicellulosiruptor morganii (Prokaryotes > Bacteria > other Bacillota > Caldicellulosiruptor) (part 3 of 4)
Derived from the reference map by orthology, which does not show that the pathway is active here.

Reaction sequence 47 (genes listed for only part of it)
(5) dTMP <=> dTDP. ATP + dTMP <=> ADP + dTDP (R02094, EC 2.7.4.9). Catalysed by dTMP kinase: tmk (OTK00_000415).
(6) dTDP <=> dTTP. Reaction R02093. No gene is listed for this step.

Reaction sequence 48 (genes listed for only part of it)
(1) 5-(2-Hydroxyethyl)-4-methylthiazole <=> 4-Methyl-5-(2-phosphooxyethyl)thiazole. Reaction R04448. No gene is listed for this step.
(2) New starting compound: 4-Amino-5-hydroxymethyl-2-methylpyrimidine <=> 4-Amino-2-methyl-5-(phosphooxymethyl)pyrimidine. ATP + 4-Amino-5-hydroxymethyl-2-methylpyrimidine <=> ADP + 4-Amino-2-methyl-5-(phosphooxymethyl)pyrimidine (R03471, EC 2.7.1.49). Catalysed by hydroxymethylpyrimidine/phosphomethylpyrimidine kinase: thiD.
(3) 4-Amino-2-methyl-5-(phosphooxymethyl)pyrimidine <=> 4-Amino-5-hydroxymethyl-2-methylpyrimidine diphosphate. Reaction R04509 (thiD), as in step 7 of reaction sequence 30.
(4) 4-Amino-5-hydroxymethyl-2-methylpyrimidine diphosphate + 4-Methyl-5-(2-phosphooxyethyl)thiazole <=> Thiamin monophosphate. 4-Amino-5-hydroxymethyl-2-methylpyrimidine diphosphate + 4-Methyl-5-(2-phosphooxyethyl)thiazole <=> Diphosphate + Thiamin monophosphate (R03223, EC 2.5.1.3). Catalysed by thiamine-phosphate pyrophosphorylase: thiE.

Reaction sequence 49 (genes listed for only part of it)
(1) 3-Phospho-D-glycerate <=> 3-Phosphonooxypyruvate. 3-Phospho-D-glycerate + NAD+ <=> 3-Phosphonooxypyruvate + NADH + H+ (R01513, EC 1.1.1.95). Catalysed by D-3-phosphoglycerate dehydrogenase / 2-oxoglutarate reductase: serA (OTK00_001906).
(2) 3-Phosphonooxypyruvate <=> O-Phospho-L-serine. Reaction R04173. No gene is listed for this step.
(3) O-Phospho-L-serine <=> L-Serine. O-Phospho-L-serine + H2O <=> L-Serine + Orthophosphate (R00582, EC 3.1.3.3). Catalysed by phosphoserine phosphatase: OTK00_001306.

Reaction sequence 50 (genes listed for only part of it)
(1) L-Methionine <=> S-Adenosyl-L-methionine. Orthophosphate + Diphosphate + S-Adenosyl-L-methionine <=> ATP + L-Methionine + H2O (R00177, EC 2.5.1.6). Catalysed by S-adenosylmethionine synthetase: metK (OTK00_000538).
(2) S-Adenosyl-L-methionine <=> S-Adenosyl-L-homocysteine. Reaction R04858. No gene is listed for this step.
(3) S-Adenosyl-L-homocysteine <=> L-Homocysteine. S-Adenosyl-L-homocysteine + H2O <=> Adenosine + L-Homocysteine (R00192, EC 3.13.2.1). Catalysed by adenosylhomocysteinase: OTK00_001703.
(4) L-Serine + L-Homocysteine <=> L-Cystathionine. Reaction R01290. No gene is listed for this step.

Reaction sequence 51 (genes listed for only part of it)
(1) UDP-glucose <=> UDP-glucuronate. UDP-glucose + H2O + 2 NAD+ <=> UDP-glucuronate + 2 NADH + 2 H+ (R00286, EC 1.1.1.22). Catalysed by UDPglucose 6-dehydrogenase: OTK00_002171.
(2) UDP-glucuronate <=> UDP-D-xylose. UDP-glucuronate <=> UDP-D-xylose + CO2 (R01384, EC 4.1.1.35). Catalysed by UDP-glucuronate decarboxylase: OTK00_002170.
(3) UDP-D-xylose <=> UDP-L-arabinose. Reaction R01473. No gene is listed for this step.

Further reactions
  Acetoacetyl-[acp] <=> (3R)-3-Hydroxybutanoyl-[acyl-carrier protein]. (3R)-3-Hydroxybutanoyl-[acyl-carrier protein] + NADP+ <=> Acetoacetyl-[acp] + NADPH + H+ (R04533, EC 1.1.1.100). Catalysed by 3-oxoacyl-[acyl-carrier protein] reductase: fabG.
  (3R)-3-Hydroxybutanoyl-[acyl-carrier protein] <=> But-2-enoyl-[acyl-carrier protein]. (3R)-3-Hydroxybutanoyl-[acyl-carrier protein] <=> But-2-enoyl-[acyl-carrier protein] + H2O (R04428, EC 4.2.1.59). Catalysed by 3-hydroxyacyl-[acyl-carrier-protein] dehydratase: fabZ.
  Butyryl-[acp] + Malonyl-[acyl-carrier protein] <=> 3-Oxohexanoyl-[acp]. Butyryl-[acp] + Malonyl-[acyl-carrier protein] <=> 3-Oxohexanoyl-[acp] + CO2 + Acyl-carrier protein (R04952, EC 2.3.1.179). Catalysed by 3-oxoacyl-[acyl-carrier-protein] synthase II: fabF.
  3-Oxohexanoyl-[acp] <=> (3R)-3-Hydroxyhexanoyl-[acyl-carrier protein]. (3R)-3-Hydroxyhexanoyl-[acyl-carrier protein] + NADP+ <=> 3-Oxohexanoyl-[acp] + NADPH + H+ (R04953, EC 1.1.1.100). Catalysed by 3-oxoacyl-[acyl-carrier protein] reductase: fabG.
  (3R)-3-Hydroxyhexanoyl-[acyl-carrier protein] <=> trans-Hex-2-enoyl-[acp]. (3R)-3-Hydroxyhexanoyl-[acyl-carrier protein] <=> trans-Hex-2-enoyl-[acp] + H2O (R04954, EC 4.2.1.59). Catalysed by 3-hydroxyacyl-[acyl-carrier-protein] dehydratase: fabZ.
  Hexanoyl-[acp] + Malonyl-[acyl-carrier protein] <=> 3-Oxooctanoyl-[acp]. Hexanoyl-[acp] + Malonyl-[acyl-carrier protein] <=> 3-Oxooctanoyl-[acp] + CO2 + Acyl-carrier protein (R04957, EC 2.3.1.179). Catalysed by 3-oxoacyl-[acyl-carrier-protein] synthase II: fabF.
  3-Oxooctanoyl-[acp] <=> (3R)-3-Hydroxyoctanoyl-[acyl-carrier protein]. (3R)-3-Hydroxyoctanoyl-[acyl-carrier protein] + NADP+ <=> 3-Oxooctanoyl-[acp] + NADPH + H+ (R04536, EC 1.1.1.100). Catalysed by 3-oxoacyl-[acyl-carrier protein] reductase: fabG.
  (3R)-3-Hydroxyoctanoyl-[acyl-carrier protein] <=> trans-Oct-2-enoyl-[acp]. (3R)-3-Hydroxyoctanoyl-[acyl-carrier protein] <=> trans-Oct-2-enoyl-[acp] + H2O (R04537, EC 4.2.1.59). Catalysed by 3-hydroxyacyl-[acyl-carrier-protein] dehydratase: fabZ.
  Octanoyl-[acp] + Malonyl-[acyl-carrier protein] <=> 3-Oxodecanoyl-[acp]. Octanoyl-[acp] + Malonyl-[acyl-carrier protein] <=> 3-Oxodecanoyl-[acp] + CO2 + Acyl-carrier protein (R04960, EC 2.3.1.179). Catalysed by 3-oxoacyl-[acyl-carrier-protein] synthase II: fabF.
  3-Oxodecanoyl-[acp] <=> (3R)-3-Hydroxydecanoyl-[acyl-carrier protein]. (3R)-3-Hydroxydecanoyl-[acyl-carrier protein] + NADP+ <=> 3-Oxodecanoyl-[acp] + NADPH (R04534, EC 1.1.1.100). Catalysed by 3-oxoacyl-[acyl-carrier protein] reductase: fabG.
  (3R)-3-Hydroxydecanoyl-[acyl-carrier protein] <=> trans-Dec-2-enoyl-[acp]. (3R)-3-Hydroxydecanoyl-[acyl-carrier protein] <=> trans-Dec-2-enoyl-[acp] + H2O (R04535, EC 4.2.1.59). Catalysed by 3-hydroxyacyl-[acyl-carrier-protein] dehydratase: fabZ.
  Decanoyl-[acp] + Malonyl-[acyl-carrier protein] <=> 3-Oxododecanoyl-[acp]. Decanoyl-[acp] + Malonyl-[acyl-carrier protein] <=> 3-Oxododecanoyl-[acp] + CO2 + Acyl-carrier protein (R04963, EC 2.3.1.179). Catalysed by 3-oxoacyl-[acyl-carrier-protein] synthase II: fabF.
  3-Oxododecanoyl-[acp] <=> (3R)-3-Hydroxydodecanoyl-[acyl-carrier protein]. (3R)-3-Hydroxydodecanoyl-[acyl-carrier protein] + NADP+ <=> 3-Oxododecanoyl-[acp] + NADPH + H+ (R04964, EC 1.1.1.100). Catalysed by 3-oxoacyl-[acyl-carrier protein] reductase: fabG.
  (3R)-3-Hydroxydodecanoyl-[acyl-carrier protein] <=> trans-Dodec-2-enoyl-[acp]. (3R)-3-Hydroxydodecanoyl-[acyl-carrier protein] <=> trans-Dodec-2-enoyl-[acp] + H2O (R04965, EC 4.2.1.59). Catalysed by 3-hydroxyacyl-[acyl-carrier-protein] dehydratase: fabZ.
  Dodecanoyl-[acyl-carrier protein] + Malonyl-[acyl-carrier protein] <=> 3-Oxotetradecanoyl-[acp]. Dodecanoyl-[acyl-carrier protein] + Malonyl-[acyl-carrier protein] <=> 3-Oxotetradecanoyl-[acp] + CO2 + Acyl-carrier protein (R04726, EC 2.3.1.179). Catalysed by 3-oxoacyl-[acyl-carrier-protein] synthase II: fabF.
  3-Oxotetradecanoyl-[acp] <=> (3R)-3-Hydroxytetradecanoyl-[acyl-carrier protein]. (3R)-3-Hydroxytetradecanoyl-[acyl-carrier protein] + NADP+ <=> 3-Oxotetradecanoyl-[acp] + NADPH + H+ (R04566, EC 1.1.1.100). Catalysed by 3-oxoacyl-[acyl-carrier protein] reductase: fabG.
  (3R)-3-Hydroxytetradecanoyl-[acyl-carrier protein] <=> trans-Tetradec-2-enoyl-[acp]. (3R)-3-Hydroxytetradecanoyl-[acyl-carrier protein] <=> trans-Tetradec-2-enoyl-[acp] + H2O (R04568, EC 4.2.1.59). Catalysed by 3-hydroxyacyl-[acyl-carrier-protein] dehydratase: fabZ.
  Tetradecanoyl-[acp] + Malonyl-[acyl-carrier protein] <=> 3-Oxohexadecanoyl-[acp]. Tetradecanoyl-[acp] + Malonyl-[acyl-carrier protein] <=> 3-Oxohexadecanoyl-[acp] + CO2 + Acyl-carrier protein (R04968, EC 2.3.1.179). Catalysed by 3-oxoacyl-[acyl-carrier-protein] synthase II: fabF.
  3-Oxohexadecanoyl-[acp] <=> (3R)-3-Hydroxypalmitoyl-[acyl-carrier protein]. (3R)-3-Hydroxypalmitoyl-[acyl-carrier protein] + NADP+ <=> 3-Oxohexadecanoyl-[acp] + NADPH + H+ (R04543, EC 1.1.1.100). Catalysed by 3-oxoacyl-[acyl-carrier protein] reductase: fabG.
  (3R)-3-Hydroxypalmitoyl-[acyl-carrier protein] <=> trans-Hexadec-2-enoyl-[acp]. (3R)-3-Hydroxypalmitoyl-[acyl-carrier protein] <=> trans-Hexadec-2-enoyl-[acp] + H2O (R04544, EC 4.2.1.59). Catalysed by 3-hydroxyacyl-[acyl-carrier-protein] dehydratase: fabZ.
  Acetyl-CoA <=> Pyruvate. 2 Reduced ferredoxin + Acetyl-CoA + CO2 + 2 H+ <=> 2 Oxidized ferredoxin + Pyruvate + CoA (R01196, EC 1.2.7.1, 1.2.7.11). Catalysed by pyruvate ferredoxin oxidoreductase alpha subunit: OTK00_000906, porA (OTK00_001710); pyruvate ferredoxin oxidoreductase beta subunit: OTK00_001709; pyruvate ferredoxin oxidoreductase delta subunit: OTK00_001711; pyruvate ferredoxin oxidoreductase gamma subunit: OTK00_000905, OTK00_001712; 2-oxoglutarate/2-oxoacid ferredoxin oxidoreductase subunit alpha: OTK00_001616; 2-oxoglutarate/2-oxoacid ferredoxin oxidoreductase subunit beta: OTK00_001615.
  Pyruvate <=> Phosphoenolpyruvate. ATP + Pyruvate + Orthophosphate <=> AMP + Phosphoenolpyruvate + Diphosphate (R00206, EC 2.7.9.1). Catalysed by pyruvate, orthophosphate dikinase: ppdK (OTK00_001146).
  2-Oxoglutarate <=> L-Glutamate. L-Glutamate + NADP+ + H2O <=> 2-Oxoglutarate + Ammonia + NADPH + H+ (R00248, EC 1.4.1.13). Catalysed by glutamate synthase (NADPH) small chain: gltA (OTK00_002021).
  D-Erythrose 4-phosphate + Glycerone phosphate <=> Sedoheptulose 1,7-bisphosphate. Sedoheptulose 1,7-bisphosphate <=> Glycerone phosphate + D-Erythrose 4-phosphate (R01829, EC 4.1.2.13). Catalysed by fructose-bisphosphate aldolase, class II: fba.
  5'-Methylthioadenosine <=> S-Methyl-5-thio-D-ribose 1-phosphate. 5'-Methylthioadenosine + Orthophosphate <=> Adenine + S-Methyl-5-thio-D-ribose 1-phosphate (R01402, EC 2.4.2.28). Catalysed by 5'-methylthioadenosine phosphorylase: OTK00_001267.
  S-Methyl-5-thio-D-ribose 1-phosphate <=> S-Methyl-5-thio-D-ribulose 1-phosphate (R04420, EC 5.3.1.23). Catalysed by methylthioribose-1-phosphate isomerase: mtnA (OTK00_001268).
  D-Glycerate <=> 2-Phospho-D-glycerate. D-Glycerate + ATP <=> 2-Phospho-D-glycerate + ADP (R08572, EC 2.7.1.165). Catalysed by glycerate 2-kinase: OTK00_001864.
  alpha-D-Glucose 6-phosphate <=> beta-D-Glucose 6-phosphate (R02739, EC 5.3.1.9). Catalysed by glucose/mannose-6-phosphate isomerase: OTK00_002046.
  L-Glutamate <=> L-Glutamyl-tRNA(Glu). tRNA(Glu) + L-Glutamate + ATP <=> L-Glutamyl-tRNA(Glu) + Diphosphate + AMP (R05578, EC 6.1.1.17, 6.1.1.24). Catalysed by glutamyl-tRNA synthetase: gltX (OTK00_000964); nondiscriminating glutamyl-tRNA synthetase: gltX (OTK00_002084).
  Uridine <=> alpha-D-Ribose 1-phosphate. Uridine + Orthophosphate <=> Uracil + alpha-D-Ribose 1-phosphate (R01876, EC 2.4.2.2). Catalysed by pyrimidine-nucleoside phosphorylase: OTK00_000828.
  Guanosine <=> alpha-D-Ribose 1-phosphate. Guanosine + Orthophosphate <=> Guanine + alpha-D-Ribose 1-phosphate (R02147, EC 2.4.2.1). Catalysed by purine-nucleoside phosphorylase: OTK00_000831.
  D-Ribulose 1-phosphate <=> Glycerone phosphate. D-Ribulose 1-phosphate <=> Glycerone phosphate + Glycolaldehyde (R12696, EC 4.1.2.17). Catalysed by L-fuculose-phosphate aldolase: OTK00_002206.
  Xylitol <=> D-Xylulose. Xylitol + NAD+ <=> D-Xylulose + NADH + H+ (R01896, EC 1.1.1.14). Catalysed by L-iditol 2-dehydrogenase: OTK00_002004.
  D-Xylulose <=> D-Xylulose 5-phosphate. ATP + D-Xylulose <=> ADP + D-Xylulose 5-phosphate (R01639, EC 2.7.1.17). Catalysed by xylulokinase: xylB (OTK00_000500).
  Phenylacetic acid <=> Phenylacetyl-CoA. ATP + Phenylacetic acid + CoA <=> AMP + Diphosphate + Phenylacetyl-CoA (R02539, EC 6.2.1.30). Catalysed by phenylacetate-CoA ligase: OTK00_001005, OTK00_001049, OTK00_001052.
  L-Formylkynurenine <=> L-Kynurenine. L-Formylkynurenine + H2O <=> Formate + L-Kynurenine (R01959, EC 3.5.1.9). Catalysed by arylformamidase: OTK00_000506.
  (Z)-But-2-ene-1,2,3-tricarboxylate <=> (2S,3R)-3-Hydroxybutane-1,2,3-tricarboxylate. (2S,3R)-3-Hydroxybutane-1,2,3-tricarboxylate <=> (Z)-But-2-ene-1,2,3-tricarboxylate + H2O (R04425, EC 4.2.1.99). Catalysed by aconitate hydratase A / 2-methylisocitrate dehydratase: OTK00_000440.
  L-Leucine <=> 4-Methyl-2-oxopentanoate. L-Leucine + 2-Oxoglutarate <=> 4-Methyl-2-oxopentanoate + L-Glutamate (R01090, EC 2.6.1.42). Catalysed by branched-chain amino acid aminotransferase: ilvE.
  Oxaloacetate <=> L-Aspartate. L-Aspartate + 2-Oxoglutarate <=> Oxaloacetate + L-Glutamate (R00355, EC 2.6.1.1). Catalysed by aspartate aminotransferase: OTK00_001583.
  CO2 <=> Formylmethanofuran. Formylmethanofuran + 2 Oxidized ferredoxin + H2O <=> Methanofuran + 2 Reduced ferredoxin + CO2 + 2 H+ (R03015, EC 1.2.7.12). Catalysed by formylmethanofuran dehydrogenase subunit E: OTK00_000133.
  Anthraniloyl-CoA <=> 2-Methylquinolin-4-ol. Anthraniloyl-CoA + 2 Malonyl-CoA <=> 2-Methylquinolin-4-ol + 3 CO2 + 3 CoA (R12049, EC 2.3.1.-). Catalysed by acyl carrier protein: acpP (OTK00_001552).
  Indoleglycerol phosphate <=> Indole. Indoleglycerol phosphate <=> Indole + D-Glyceraldehyde 3-phosphate (R02340, EC 4.2.1.20). Catalysed by tryptophan synthase alpha chain: trpA; tryptophan synthase beta chain: trpB; tryptophan synthase beta chain: OTK00_002388.
  D-4'-Phosphopantothenate <=> (R)-4'-Phosphopantothenoyl-L-cysteine. CTP + D-4'-Phosphopantothenate + L-Cysteine <=> CMP + Diphosphate + (R)-4'-Phosphopantothenoyl-L-cysteine (R04231, EC 6.3.2.5). Catalysed by phosphopantothenoylcysteine decarboxylase / phosphopantothenate---cysteine ligase: coaBC (OTK00_001019).
  (R)-4'-Phosphopantothenoyl-L-cysteine <=> Pantetheine 4'-phosphate. (R)-4'-Phosphopantothenoyl-L-cysteine <=> Pantetheine 4'-phosphate + CO2 (R03269, EC 4.1.1.36). Catalysed by phosphopantothenoylcysteine decarboxylase / phosphopantothenate---cysteine ligase: coaBC.
  Pantetheine 4'-phosphate <=> Dephospho-CoA. ATP + Pantetheine 4'-phosphate <=> Diphosphate + Dephospho-CoA (R03035, EC 2.7.7.3). Catalysed by pantetheine-phosphate adenylyltransferase: coaD (OTK00_001401).
  Nitrogen <=> Ammonia. 16 ATP + Nitrogen + 8 Reduced ferredoxin + 8 H+ + 16 H2O <=> 16 Orthophosphate + 16 ADP + 8 Oxidized ferredoxin + 2 Ammonia + Hydrogen (R05185, EC 1.18.6.1). Catalysed by nitrogenase molybdenum-iron protein alpha chain: OTK00_000429; nitrogenase iron protein NifH: nifH (OTK00_000426); nitrogenase molybdenum-iron protein beta chain: OTK00_000430.
  CO2 <=> CO. CO + H2O + 2 Oxidized ferredoxin <=> CO2 + 2 Reduced ferredoxin + 2 H+ (R07157, EC 1.2.7.4). Catalysed by anaerobic carbon-monoxide dehydrogenase iron sulfur subunit: OTK00_000295, OTK00_000331, OTK00_000673.
  5,10-Methylenetetrahydrofolate <=> 5-Methyltetrahydrofolate. 5-Methyltetrahydrofolate + NAD+ <=> 5,10-Methylenetetrahydrofolate + NADH + H+ (R07168, EC 1.5.1.54). Catalysed by methionine synthase / methylenetetrahydrofolate reductase (NADH): OTK00_002065.
  Inosine <=> Hypoxanthine. Inosine + Orthophosphate <=> Hypoxanthine + alpha-D-Ribose 1-phosphate (R01863, EC 2.4.2.1). Catalysed by purine-nucleoside phosphorylase: OTK00_000831.
  Thiamin monophosphate <=> Thiamine. Thiamin monophosphate + H2O <=> Thiamine + Orthophosphate (R02135, EC 3.1.3.1, 3.1.3.100). Catalysed by alkaline phosphatase: OTK00_002405; ribosome biogenesis GTPase / thiamine phosphate phosphatase: rsgA (OTK00_001028).
  Thiamine <=> Thiamin diphosphate. ATP + Thiamine <=> AMP + Thiamin diphosphate (R00619, EC 2.7.6.2). Catalysed by thiamine pyrophosphokinase: OTK00_000811.
  Dethiobiotin <=> Biotin. Dethiobiotin + Sulfur donor + 2 S-Adenosyl-L-methionine + 2 e- + 2 H+ <=> Biotin + 2 L-Methionine + 2 5'-Deoxyadenosine (R01078, EC 2.8.1.6). Catalysed by biotin synthase: hydE (OTK00_002255).
  7,8-Dihydroneopterin 3'-triphosphate <=> 6-Pyruvoyltetrahydropterin. 7,8-Dihydroneopterin 3'-triphosphate <=> 6-Pyruvoyltetrahydropterin + Triphosphate (R04286, EC 4.2.3.12). Catalysed by 6-pyruvoyltetrahydropterin/6-carboxytetrahydropterin synthase: queD.
  Ammonia <=> L-Glutamine. ATP + L-Glutamate + Ammonia <=> ADP + Orthophosphate + L-Glutamine (R00253, EC 6.3.1.2). Catalysed by glutamine synthetase: glnA (OTK00_002022).
  (2R)-O-Phospho-3-sulfolactate <=> (2R)-3-Sulfolactate. (2R)-O-Phospho-3-sulfolactate + H2O <=> (2R)-3-Sulfolactate + Orthophosphate (R05789, EC 3.1.3.71). Catalysed by 2-phosphosulfolactate phosphatase: OTK00_000139.
  D-Glyceraldehyde <=> D-Glycerate. D-Glyceraldehyde + H2O + Oxidized ferredoxin <=> D-Glycerate + H+ + Reduced ferredoxin (R08571, EC 1.2.7.5). Catalysed by aldehyde:ferredoxin oxidoreductase: OTK00_000674.
  Pantothenate <=> D-4'-Phosphopantothenate. ATP + Pantothenate <=> ADP + D-4'-Phosphopantothenate (R03018, EC 2.7.1.33). Catalysed by type III pantothenate kinase: OTK00_000458.
  D-Galacturonate <=> D-Tagaturonate (R01983, EC 5.3.1.12). Catalysed by glucuronate isomerase: uxaC.
  UDP-N-acetyl-alpha-D-glucosamine <=> UDP-N-acetyl-2-amino-2-deoxy-D-glucuronate. UDP-N-acetyl-alpha-D-glucosamine + 2 NAD+ + H2O <=> UDP-N-acetyl-2-amino-2-deoxy-D-glucuronate + 2 NADH + 2 H+ (R00421, EC 1.1.1.136). Catalysed by UDP-N-acetyl-D-glucosamine dehydrogenase: OTK00_001391.
  UDP-N-acetyl-2-amino-2-deoxy-D-glucuronate <=> UDP-2-acetamido-2-deoxy-alpha-D-ribo-hex-3-uluronate. UDP-N-acetyl-2-amino-2-deoxy-D-glucuronate + NAD+ <=> UDP-2-acetamido-2-deoxy-alpha-D-ribo-hex-3-uluronate + NADH + H+ (R10140, EC 1.1.1.335). Catalysed by UDP-N-acetyl-2-amino-2-deoxyglucuronate dehydrogenase: OTK00_001390.
  UDP-alpha-D-galactose <=> UDP-glucose. UDP-glucose <=> UDP-alpha-D-galactose (R00291, EC 5.1.3.2). Catalysed by UDP-glucose 4-epimerase: galE (OTK00_001648).
  1-Acyl-sn-glycerol 3-phosphate <=> Phosphatidate. Phosphatidate + CoA <=> 1-Acyl-sn-glycerol 3-phosphate + Acyl-CoA (R02241, EC 2.3.1.51). Catalysed by 1-acyl-sn-glycerol-3-phosphate acyltransferase: OTK00_001300.
  (S)-1-Pyrroline-5-carboxylate <=> L-Proline. L-Proline + NAD+ <=> (S)-1-Pyrroline-5-carboxylate + NADH + H+ (R01248, EC 1.5.1.2). Catalysed by pyrroline-5-carboxylate reductase: proC.
  L-Arogenate <=> L-Phenylalanine. L-Arogenate <=> L-Phenylalanine + H2O + CO2 (R00691, EC 4.2.1.51). Catalysed by prephenate dehydratase: pheA.
  Starch <=> D-Glucose 1-phosphate. Starch + Orthophosphate <=> Amylose + D-Glucose 1-phosphate (R02111, EC 2.4.1.1). Catalysed by glycogen phosphorylase: OTK00_000489, glgP (OTK00_002202); pullulanase: pulA (OTK00_002095), pulA (OTK00_002114).
  UDP-N-acetyl-alpha-D-glucosamine <=> UDP-N-acetyl-D-mannosamine (R00420, EC 5.1.3.14). Catalysed by UDP-N-acetylglucosamine 2-epimerase (non-hydrolysing): wecB (OTK00_000704).
  D-Ribose 5-phosphate <=> 5-Phospho-alpha-D-ribose 1-diphosphate. ATP + D-Ribose 5-phosphate <=> AMP + 5-Phospho-alpha-D-ribose 1-diphosphate (R01049, EC 2.7.6.1). Catalysed by ribose-phosphate pyrophosphokinase: OTK00_002029.
  D-Ribose 5-phosphate + D-Glyceraldehyde 3-phosphate + L-Glutamine <=> Pyridoxal phosphate. D-Ribose 5-phosphate + D-Glyceraldehyde 3-phosphate + L-Glutamine <=> Pyridoxal phosphate + L-Glutamate + 3 H2O + Orthophosphate (R10089, EC 4.3.3.6). Catalysed by pyridoxal 5'-phosphate synthase pdxS subunit: pdxS (OTK00_000747); pyridoxal 5'-phosphate synthase pdxT subunit: pdxT (OTK00_000748).
  4,4'-Diaponeurosporenic acid <=> Glucosyl-4,4'-diaponeurosporenoate (R07655, EC 2.4.1.-). Catalysed by 4,4'-diaponeurosporenoate glycosyltransferase: OTK00_002303.
  Malonyl-[acyl-carrier protein] + Hexadecanoyl-[acp] <=> 3-Oxostearoyl-[acp]. Hexadecanoyl-[acp] + Malonyl-[acyl-carrier protein] <=> 3-Oxostearoyl-[acp] + Acyl-carrier protein + CO2 (R07762, EC 2.3.1.179). Catalysed by 3-oxoacyl-[acyl-carrier-protein] synthase II: fabF.
  3-Oxostearoyl-[acp] <=> (3R)-3-Hydroxyoctadecanoyl-[acyl-carrier protein]. 3-Oxostearoyl-[acp] + NADPH + H+ <=> (3R)-3-Hydroxyoctadecanoyl-[acyl-carrier protein] + NADP+ (R07763, EC 1.1.1.100). Catalysed by 3-oxoacyl-[acyl-carrier protein] reductase: fabG.
  (3R)-3-Hydroxyoctadecanoyl-[acyl-carrier protein] <=> (2E)-Octadecenoyl-[acp]. (3R)-3-Hydroxyoctadecanoyl-[acyl-carrier protein] <=> (2E)-Octadecenoyl-[acp] + H2O (R07764, EC 2.3.1.-, 4.2.1.-). Catalysed by 3-hydroxyacyl-[acyl-carrier-protein] dehydratase: fabZ.
  Retinol <=> Retinal. Retinol + NAD+ <=> Retinal + NADH + H+ (R02124, EC 1.1.1.1). Catalysed by alcohol dehydrogenase: OTK00_002074.
  CoA <=> Acyl-carrier protein. CoA + Apo-[acyl-carrier protein] <=> Adenosine 3',5'-bisphosphate + Acyl-carrier protein (R01625, EC 2.7.8.7). Catalysed by holo-[acyl-carrier protein] synthase: acpS (OTK00_000749).
  Pantetheine 4'-phosphate <=> Dephospho-CoA. Dephospho-CoA + H2O <=> Pantetheine 4'-phosphate + AMP (R03036, EC 3.6.1.9). Catalysed by nucleoside triphosphate diphosphatase: mazG (OTK00_002018).
  Propanoyl-CoA <=> Propanoyl phosphate. Propanoyl-CoA + Orthophosphate <=> Propanoyl phosphate + CoA (R00921, EC 2.3.1.8). Catalysed by phosphate acetyltransferase: pta.
  Fumarate <=> L-Aspartate. L-Aspartate <=> Fumarate + Ammonia (R00490, EC 4.3.1.1). Catalysed by aspartate ammonia-lyase: OTK00_000387.
  L-Glutamate <=> L-Glutamine. L-Glutamine + H2O <=> L-Glutamate + Ammonia (R00256, EC 3.5.1.2, 6.3.5.5). Catalysed by carbamoyl-phosphate synthase large subunit: carB; carbamoyl-phosphate synthase small subunit: carA; phosphoribosylformylglycinamidine synthase subunit PurQ / glutaminase: purQ.
  L-Glutamate <=> D-Glutamate (R00260, EC 5.1.1.3). Catalysed by glutamate racemase: murI (OTK00_000646).
  2-Oxoglutarate <=> L-Glutamate. 2 L-Glutamate + NADP+ <=> L-Glutamine + 2-Oxoglutarate + NADPH + H+ (R00114, EC 1.4.1.13). Catalysed by glutamate synthase (NADPH) small chain: gltA.
  (4R)-4-Hydroxy-2-oxoglutarate <=> L-erythro-4-Hydroxyglutamate. L-erythro-4-Hydroxyglutamate + 2-Oxoglutarate <=> (4R)-4-Hydroxy-2-oxoglutarate + L-Glutamate (R05052, EC 2.6.1.1). Catalysed by aspartate aminotransferase: OTK00_001583.
  Glycine <=> L-2-Amino-3-oxobutanoic acid. Acetyl-CoA + Glycine <=> CoA + L-2-Amino-3-oxobutanoic acid (R00371, EC 2.3.1.29). Catalysed by glycine C-acetyltransferase: OTK00_002005.
  L-Aspartate <=> D-Aspartate (R00491, EC 5.1.1.13). Catalysed by aspartate racemase: OTK00_000374.
  Methylphosphonate <=> alpha-D-Ribose 1-methylphosphonate 5-triphosphate. ATP + Methylphosphonate <=> alpha-D-Ribose 1-methylphosphonate 5-triphosphate + Adenine (R10185, EC 2.7.8.37). Catalysed by alpha-D-ribose 1-methylphosphonate 5-triphosphate synthase subunit PhnL: OTK00_001976; alpha-D-ribose 1-methylphosphonate 5-triphosphate synthase subunit PhnI: OTK00_001979.
  alpha-D-Ribose 1-methylphosphonate 5-phosphate <=> alpha-D-Ribose 1,2-cyclic phosphate 5-phosphate. alpha-D-Ribose 1-methylphosphonate 5-phosphate + S-Adenosyl-L-methionine + Reduced acceptor <=> alpha-D-Ribose 1,2-cyclic phosphate 5-phosphate + Methane + L-Methionine + 5'-Deoxyadenosine + Acceptor (R10204, EC 4.7.1.1). Catalysed by alpha-D-ribose 1-methylphosphonate 5-phosphate C-P lyase: OTK00_001978.
  Pyruvate <=> (S)-Lactate. (S)-Lactate + NAD+ <=> Pyruvate + NADH + H+ (R00703, EC 1.1.1.27). Catalysed by L-lactate dehydrogenase: OTK00_000736.
  L-Cysteate <=> 3-Sulfopyruvate. L-Cysteate + 2-Oxoglutarate <=> 3-Sulfopyruvate + L-Glutamate (R02433, EC 2.6.1.1). Catalysed by aspartate aminotransferase: OTK00_001583.
  D-Alanine <=> D-Alanyl-D-alanine. ATP + 2 D-Alanine <=> ADP + Orthophosphate + D-Alanyl-D-alanine (R01150, EC 6.3.2.4). Catalysed by D-alanine-D-alanine ligase: OTK00_000645.
  3-Sulfinylpyruvate <=> 3-Sulfino-L-alanine. 3-Sulfino-L-alanine + 2-Oxoglutarate <=> 3-Sulfinylpyruvate + L-Glutamate (R02619, EC 2.6.1.1). Catalysed by aspartate aminotransferase: OTK00_001583.
  L-Cysteine + [Enzyme]-cysteine <=> [Enzyme]-S-sulfanylcysteine. [Enzyme]-cysteine + L-Cysteine <=> [Enzyme]-S-sulfanylcysteine + L-Alanine (R07460, EC 2.8.1.7). Catalysed by cysteine desulfurase: nifS (OTK00_000900), OTK00_001437.
  Mercaptopyruvate <=> L-Cysteine. L-Cysteine + 2-Oxoglutarate <=> Mercaptopyruvate + Glutamate (R00896, EC 2.6.1.1). Catalysed by aspartate aminotransferase: OTK00_001583.
  Phosphoenolpyruvate <=> Pyruvate. Nucleoside triphosphate + Pyruvate <=> NDP + Phosphoenolpyruvate (R02320, EC 2.7.1.40). Catalysed by pyruvate kinase: pyk.
  Oxaloacetate <=> L-Aspartate. L-Aspartate + H2O + Oxygen <=> Oxaloacetate + Ammonia + Hydrogen peroxide (R00357, EC 1.4.3.16). Catalysed by L-aspartate oxidase: nadB.
  Oxaloacetate <=> Pyruvate. Oxaloacetate + 2 Sodium cation <=> Pyruvate + CO2 + 2 Sodium cation (R12212, EC 7.2.4.2). Catalysed by oxaloacetate decarboxylase (Na+ extruding) subunit alpha: OTK00_000153, OTK00_001309; carboxybiotin decarboxylase: OTK00_000156.
  D-Glutamate <=> D-Glutamine. D-Glutamine + H2O <=> D-Glutamate + Ammonia (R01579, EC 3.5.1.2). Catalysed by phosphoribosylformylglycinamidine synthase subunit PurQ / glutaminase: purQ.
  5'-Methylthioadenosine <=> 5'-S-Methyl-5'-thioinosine. 5'-Methylthioadenosine + H2O <=> 5'-S-Methyl-5'-thioinosine + Ammonia (R09660, EC 3.5.4.31). Catalysed by 5-methylthioadenosine/S-adenosylhomocysteine deaminase: OTK00_001702.
  Mandelonitrile <=> Prunasin. Prunasin + H2O <=> Mandelonitrile + D-Glucose (R02558, EC 3.2.1.21). Catalysed by beta-glucosidase: OTK00_000358.
  Prunasin <=> Amygdalin. Prunasin + D-Glucose <=> Amygdalin + H2O (R02985, EC 3.2.1.21). Catalysed by beta-glucosidase: OTK00_000358.
  Quercetin <=> Isoquercitrin. Isoquercitrin + H2O <=> Quercetin + beta-D-Glucose (R13065, EC 3.2.1.21). Catalysed by beta-glucosidase: OTK00_000358.
  Glycerone phosphate <=> Methylglyoxal. Glycerone phosphate <=> Methylglyoxal + Orthophosphate (R01016, EC 4.2.3.3). Catalysed by methylglyoxal synthase: mgsA (OTK00_001320).
  D-Fructose 6-phosphate <=> D-Fructose 1,6-bisphosphate. Diphosphate + D-Fructose 6-phosphate <=> Orthophosphate + D-Fructose 1,6-bisphosphate (R00764, EC 2.7.1.90). Catalysed by ATP-dependent phosphofructokinase / diphosphate-dependent phosphofructokinase: OTK00_000793.
  GTP <=> GMP. GTP + H2O <=> GMP + Diphosphate (R00426, EC 3.6.1.9). Catalysed by nucleoside triphosphate diphosphatase: mazG.
  GTP <=> Guanosine 3'-diphosphate 5'-triphosphate. ATP + GTP <=> AMP + Guanosine 3'-diphosphate 5'-triphosphate (R00429, EC 2.7.6.5). Catalysed by GTP diphosphokinase / guanosine-3',5'-bis(diphosphate) 3'-diphosphatase: OTK00_000700.
  Guanosine 3',5'-bis(diphosphate) <=> GDP. Guanosine 3',5'-bis(diphosphate) + H2O <=> GDP + Diphosphate (R00336, EC 3.1.7.2). Catalysed by GTP diphosphokinase / guanosine-3',5'-bis(diphosphate) 3'-diphosphatase: OTK00_000700.
  GDP <=> GTP. GTP + Pyruvate <=> GDP + Phosphoenolpyruvate (R00430, EC 2.7.1.40). Catalysed by pyruvate kinase: pyk.
  Guanine <=> GMP. GMP + Diphosphate <=> Guanine + 5-Phospho-alpha-D-ribose 1-diphosphate (R01229, EC 2.4.2.8). Catalysed by hypoxanthine phosphoribosyltransferase: hpt (OTK00_002024).
  Xanthine <=> Xanthosine 5'-phosphate. Xanthosine 5'-phosphate + Diphosphate <=> Xanthine + 5-Phospho-alpha-D-ribose 1-diphosphate (R02142, EC 2.4.2.8). Catalysed by hypoxanthine phosphoribosyltransferase: hpt.
  Xanthosine <=> Xanthine. Xanthosine + Orthophosphate <=> Xanthine + alpha-D-Ribose 1-phosphate (R02297, EC 2.4.2.1). Catalysed by purine-nucleoside phosphorylase: OTK00_000831.
  dGTP <=> dGMP. dGTP + H2O <=> dGMP + Diphosphate (R01855, EC 3.6.1.-). Catalysed by XTP/dITP diphosphohydrolase: OTK00_000691.
  dGTP <=> Deoxyguanosine. dGTP + H2O <=> Deoxyguanosine + Triphosphate (R01856, EC 3.1.5.1). Catalysed by dGTPase: OTK00_000551.
  Deoxyguanosine <=> Guanine. Deoxyguanosine + Orthophosphate <=> Guanine + 2-Deoxy-D-ribose 1-phosphate (R01969, EC 2.4.2.1). Catalysed by purine-nucleoside phosphorylase: OTK00_000831.
  GTP <=> dGTP. GTP + Formate <=> dGTP + CO2 + H2O (R11633, EC 1.1.98.6). Catalysed by ribonucleoside-triphosphate reductase (formate): OTK00_000483.
  Tetrahydrofolate <=> 10-Formyltetrahydrofolate. L-Methionyl-tRNA + 10-Formyltetrahydrofolate <=> Tetrahydrofolate + N-Formylmethionyl-tRNA (R03940, EC 2.1.2.9). Catalysed by methionyl-tRNA formyltransferase: fmt (OTK00_001022).
  Tetrahydrofolate <=> 5,10-Methenyltetrahydrofolate. 5'-Phosphoribosylglycinamide + 5,10-Methenyltetrahydrofolate + H2O <=> 5'-Phosphoribosyl-N-formylglycinamide + Tetrahydrofolate (R04326, EC 2.1.2.2). Catalysed by phosphoribosylglycinamide formyltransferase 1: purN.
  L-Methionine <=> Methanethiol. O-Acetyl-L-homoserine + Methanethiol <=> L-Methionine + Acetate (R00651, EC 2.5.1.49). Catalysed by O-acetylhomoserine (thiol)-lyase: OTK00_001587.
  P1,P4-Bis(5'-adenosyl)tetraphosphate <=> ADP. P1,P4-Bis(5'-adenosyl)tetraphosphate + H2O <=> 2 ADP (R00125, EC 3.6.1.41). Catalysed by bis(5'-nucleosyl)-tetraphosphatase (symmetrical): yqeK (OTK00_001378).
  Adenosine <=> Adenine. Adenosine + Orthophosphate <=> Adenine + alpha-D-Ribose 1-phosphate (R01561, EC 2.4.2.1). Catalysed by purine-nucleoside phosphorylase: OTK00_000831.
  AMP <=> Adenine. AMP + Diphosphate <=> Adenine + 5-Phospho-alpha-D-ribose 1-diphosphate (R00190, EC 2.4.2.7). Catalysed by adenine phosphoribosyltransferase: OTK00_000699.
  ATP <=> AMP. ATP + H2O <=> AMP + Diphosphate (R00087, EC 3.6.1.9). Catalysed by nucleoside triphosphate diphosphatase: mazG.
  dATP <=> dADP. dATP + Pyruvate <=> dADP + Phosphoenolpyruvate (R01138, EC 2.7.1.40). Catalysed by pyruvate kinase: pyk.
  dADP <=> dAMP. ATP + dAMP <=> ADP + dADP (R01547, EC 2.7.4.3). Catalysed by adenylate kinase: OTK00_000881.
  Deoxyadenosine <=> Adenine. Deoxyadenosine + Orthophosphate <=> Adenine + 2-Deoxy-D-ribose 1-phosphate (R02557, EC 2.4.2.1). Catalysed by purine-nucleoside phosphorylase: OTK00_000831.
  ATP <=> dATP. ATP + Formate <=> dATP + CO2 + H2O (R11634, EC 1.1.98.6). Catalysed by ribonucleoside-triphosphate reductase (formate): OTK00_000483.
  1-(5'-Phosphoribosyl)-5-amino-4-imidazolecarboxamide <=> 5-Amino-4-imidazolecarboxyamide. 1-(5'-Phosphoribosyl)-5-amino-4-imidazolecarboxamide + Diphosphate <=> 5-Amino-4-imidazolecarboxyamide + 5-Phospho-alpha-D-ribose 1-diphosphate (R04378, EC 2.4.2.7). Catalysed by adenine phosphoribosyltransferase: OTK00_000699.
  Hypoxanthine <=> Deoxyinosine. Deoxyinosine + Orthophosphate <=> Hypoxanthine + 2-Deoxy-D-ribose 1-phosphate (R02748, EC 2.4.2.1). Catalysed by purine-nucleoside phosphorylase: OTK00_000831.
  IMP <=> Hypoxanthine. IMP + Diphosphate <=> Hypoxanthine + 5-Phospho-alpha-D-ribose 1-diphosphate (R01132, EC 2.4.2.8). Catalysed by hypoxanthine phosphoribosyltransferase: hpt.
  Dimethylallyl diphosphate <=> tRNA containing 6-isopentenyladenosine. Dimethylallyl diphosphate + tRNA adenine <=> Diphosphate + tRNA containing 6-isopentenyladenosine (R01122, EC 2.5.1.75). Catalysed by tRNA dimethylallyltransferase: miaA (OTK00_001058).

This pathway is Metabolic pathways - Caldicellulosiruptor morganii.
KEGG pathway cmor01100
